Roseburia intestinalis L1 82 (maitevs/proyecto_redes): genome-scale metabolic model of Roseburia intestinalis
File Roseburia_intestinalis_L1_82_AGORA2_v2.01.xml in the GitHub repository maitevs/proyecto_redes.

The model has 1502 reactions, 1711 metabolites and 853 genes. Metabolites by compartment: cytosol 1227, extracellular 484.
The model file names no subsystems; reactions are grouped by the subsystem or pathway that their identifiers have in BiGG, VMH, KEGG or MetaCyc, so a group may be only a fragment of its pathway.

Subsystems (reactions, genes):
- Transport, extracellular: 399, 64
- Drug metabolism: 172, 5
- Glycerophospholipid metabolism: 139, 19
- Fatty acid synthesis: 64, 10
- Transport: 59, 104
- Cofactor and Prosthetic Group Biosynthesis: 54, 63
- Nucleotide Salvage Pathway: 50, 28
- Alternate Carbon Metabolism: 50, 65
- Cell Envelope Biosynthesis: 44, 29
- Cell wall biosynthesis: 24, 13
- Arginine and proline metabolism: 23, 26
- Valine, leucine, and isoleucine metabolism: 19, 16
- Glycolysis / Gluconeogenesis: 19, 23
- Tyrosine, Tryptophan, and Phenylalanine Metabolism: 19, 28
- Membrane Lipid Metabolism: 18, 5
- Purine and Pyrimidine Biosynthesis: 18, 29
- Starch and sucrose metabolism: 16, 21
- Nucleotide interconversion: 15, 13
- Peptide metabolism: 15, 3
- Pentose phosphate pathway: 12, 15
- Pyrimidine synthesis: 12, 2
- Reactions with no subsystem: 11, 11
- Plant polysaccharide degradation: 11, 7
- Histidine metabolism: 11, 11
- Folate Metabolism: 10, 10
- Pyruvate metabolism: 10, 15
- Threonine and Lysine Metabolism: 10, 13
- Methionine Metabolism: 9, 11
- Alanine and Aspartate Metabolism: 8, 10
- Aminosugar metabolism: 7, 9
- Methionine and cysteine metabolism: 6, 6
- Porphyrin and chlorophyll metabolism: 6, 6
- Butanoate metabolism: 6, 2
- Vitamins and Cofactor Biosynthesis: 5, 5
- Glutamate metabolism: 5, 8
- Terpenoid backbone biosynthesis: 5, 4
- NAD Metabolism: 5, 4
- Cofactor biosynthesis: Thiamine (B1): 5, 5
- Fructose and mannose metabolism: 4, 6
- COA SYNTHESIS: 4, 4
- Cysteine Metabolism: 4, 6
- Lysine metabolism: 4, 4
- Glycine and Serine Metabolism: 4, 4
- Peptidoglycan Metabolism: 4, 3
- Glycine, serine, alanine, and threonine metabolism: 4, 5
- Pyrimidine catabolism: 4, 6
- Bile acid metabolism: 4, 1
- Citric Acid Cycle: 3, 5
- Galactose metabolism: 3, 5
- Nucleotide Metabolism: 3, 4
- Respiration: 3, 18
- Oxidative Phosphorylation: 3, 2
- Exchange/demand reaction: 3, 121
- Fatty acid activation: 2, 3
- Methylglyoxal Metabolism: 2, 4
- Nitrogen metabolism: 2, 1
- Purine synthesis: 2, 2
- Anaplerotic Reactions: 2, 2
- Vitamin B12 metabolism: 2, 2
- Amino Acid Metabolism: 2, 7
- Aminosugars metabolism: 2, 7
- Teichoic acid biosynthesis: 2, 1
- Lipopolysaccharide biosynthesis: 2, 2
- Amino acids and related molecules: 2, 3
- ATP-driven transport: 2, 3
- Phenylalanine, tyrosine and tryptophan biosynthesis: 2, 3
- Biotin metabolism: 2, 1
- Riboflavin metabolism: 2, 2
- Valine, leucine and isoleucine degradation: 2, 2
- Thiamine metabolism: 2, 2
- Sulfur metabolism: 2, 3
- Purine catabolism: 2, 3
- Inositol phosphate metabolism: 2, 1
- Pentose and glucuronate interconversions: 2, 2
- Murein Recycling: 1, 0
- Fatty acid elongation: 1, 0
- Nucleotides: 1, 2
- Selenoamino acid metabolism: 1, 1
- Pyrimidine metabolism: 1, 3
- Lipids: 1, 1
- Lysine biosynthesis: 1, 2
- Glycogen and sucrose metabolism: 1, 2
- Naphthalene degradation: 1, 1
- Cofactor biosynthesis: Vitamin B12: 1, 1
- Central Metabolism: 1, 2
- Biosynthesis of siderophore group nonribosomal peptides: 1, 1
- Energy Production and Conversion: 1, 4
- Pyruvate Met: 1, 1
- Gluconeogenesis: 1, 0
- Raffinose Metabolism: 1, 1
- Glyoxylate and dicarboxylate metabolism: 1, 1
- Cholesterol metabolism: 1, 1
- Peptidoglycan biosynthesis: 1, 1
- Alternate Carbon and Nitrogen source, Dipeptide Metabolism: 1, 3
- Nucleotides and nucleic acids: 1, 1
- CoA Biosynthesis: 1, 1
- Cofactor and Prosthetic Group Metabolism: 1, 3
- Nicotinate and nicotinamide metabolism: 1, 1
- UREA CYCLE: 1, 1
- Fatty Acid Degradation: 1, 3
- Phenylalanine metabolism: 1, 4
- Vitamin B2 metabolism: 1, 1
- Alanine, aspartate and glutamate metabolism: 1, 1
- Aromatic Compounds Degradation, B Ketoadipate pathway: 1, 1
- Starch metabolism: 1, 0
- Fatty acid oxidation: 1, 0
- Tryptophan metabolism: 1, 2
- Heparan sulfate degradation: 1, 8
- Tyrosine metabolism: 1, 1

Biomass reaction Biomass525: 0.0078094 Acyl carrier protein + 0.092476 Peptidoglycan polymer (n subunits) + 0.50006 L-alanine + 0.0078094 S-Adenosyl-L-methionine + 0.28827 L-arginine + 0.23468 L-asparagine + 0.23468 L-aspartate + 40.1701 ATP-energy + 0.0078094 Calcium(2+) + 0.0078094 Chloride + 0.0078094 Coenzyme A + 0.0078094 Co2+ + 0.12988 CTP + 0.0078094 Cu2+ + 0.08898 L-cysteine + 0.011747 DATP + 0.011747 DCTP + 0.011747 DGTP + DNA replication + 0.011747 DTTP + 0.0078094 Flavin adenine dinucleotide oxidized + 0.0078094 Fe2+ + 0.0078094 Fe3+ + 0.25601 L-glutamine + 0.25601 L-glutamate + 0.5958 Glycine + 0.001806 Glycerol teichoic acid (n=45), linked, unsubstituted + 0.001806 Glycerol teichoic acid (n=45), linked,-D-ala substituted + 0.001806 Glycerol teichoic acid (n=45), linked, glucose substituted + 0.2091 GTP + 34.7965 Water + 0.092623 L-histidine + 0.28255 L-isoleucine + 0.0078094 Potassium + 0.43866 L-leucine + 0.33355 L-lysine + 0.14934 L-methionine + 0.0078094 Magnesium (Mg2+) + 0.0078094 Mn2+ + 0.0078094 Nicotinamide adenine dinucleotide + 0.0078094 Nicotinamide adenine dinucleotide phosphate + 0.18056 L-phenylalanine + 0.21543 L-proline + Protein biosynthesis + 0.0078094 Pyridoxal 5-phosphate + 0.0078094 Riboflavin + RNA transcription + 0.2097 L-serine + 0.0078094 Sulfate + 0.001885 Minor teichoic acid (acetylgalactosamine glucose phosphate, n=30) + 0.24665 L-threonine + 0.055157 L-tryptophan + 0.13425 L-tyrosine + 0.092476 Undecaprenyl diphosphate + 0.001806 UDP-D-glucuronate + 0.14027 UTP + 0.4116 L-valine + 0.0078094 Zinc => 0.092476 Peptidoglycan polymer (n-1 subunits) + 40 ADP + 0.0078094 Apoprotein [Acyl Carrier Protein] + Produced biomass + 40 Proton + 39.9922 Hydrogenphosphate + 0.6024 Diphosphate